Limonene and pinene degradation in Pseudomonas aeruginosa
Subsystem of Pseudomonas_aeruginosa_T38079_SEED_model (liaochen1988/Source_code_for_Pseudomonas_Metabolomics_Paper), a genome-scale metabolic model of Pseudomonas aeruginosa. It holds 3 reactions and 2 genes.
The model file names no subsystems; reactions are grouped by the subsystem or pathway that their identifiers have in BiGG, VMH, KEGG or MetaCyc, so a group may be only a fragment of its pathway.

1. trans-2-Methyl-5-isopropylhexa-2,5-dienal dehydrogenase (rxn04271_c0), EC 1.2.1.-
   H2O + NAD + trans-2-Methyl-5-isopropylhexa-2,5-dienal <-> NADH + 2 H+ + trans-2-Methyl-5-isopropylhexa-2,5-dienoic acid  (cytosol_0)
   Genes: fig|287.6628.peg.1906

2. cis-2-Methyl-5-isopropylhexa-2,5-dienal dehydrogenase (rxn04270_c0), EC 1.2.1.-
   H2O + NAD + cis-2-Methyl-5-isopropylhexa-2,5-dienal <-> NADH + 2 H+ + cis-2-Methyl-5-isopropylhexa-2,5-dienoic acid  (cytosol_0)
   Genes: fig|287.6628.peg.1906

3. 3-Isopropylbut-3-enoyl-CoA thioesterase (rxn04278_c0), EC 3.1.2.-
   H2O + 3-Isopropylbut-3-enoyl-CoA <-> CoA + 2 H+ + 3-Isopropylbut-3-enoic acid  (cytosol_0)
   Genes: fig|287.6628.peg.1389

Genes: fig|287.6628.peg.1906, fig|287.6628.peg.1389